Phospholipid Biosynthesis CL(14:0/16:0/14:0/16:0) (SMP0578606)

Organism: Helicobacter pullorum MIT 98-5489
Category: Metabolite Pathway / Metabolic
Propagated by homology from SMP0001048

Summary
Phospholipids are membrane components in E. coli. The major phospholipids of E. coli are phosphatidylethanolamine, phosphatidylglycerol, and cardiolipin. All phospholipids contain sn-glycerol-3-phosphate esterified with fatty acids at the sn-1 and sn-2 positions. The reaction starts from a glycerone phosphate (dihydroxyacetone phosphate) produced in glycolysis. The glycerone phosphate is transformed into an sn-glycerol 3-phosphate (glycerol 3 phosphate) by NADPH-driven glycerol-3-phosphate dehydrogenase. sn-Glycerol 3-phosphate is transformed to a 1-acyl-sn-glycerol 3-phosphate (lysophosphatidic acid). This can be achieved by an sn-glycerol-3-phosphate acyltransferase that interacts either with a long-chain acyl-CoA or with an acyl-[acp]. The 1-acyl-sn-glycerol 3-phosphate is transformed into a 1,2-diacyl-sn-glycerol 3-phosphate (phosphatidic acid) through a 1-acylglycerol-3-phosphate O-acyltransferase. This compound is then converted into a CPD-diacylglycerol through a CTP phosphatidate cytididyltransferase. CPD-diacylglycerol can be transformed either into an L-1-phosphatidylserine or an L-1-phosphatidylglycerol-phosphate through a phosphatidylserine synthase or a phosphatidylglycerophosphate synthase, respectively. The L-1-phosphatidylserine transforms into L-1-phosphatidylethanolamine through a phosphatidylserine decarboxylase. On the other hand, L-1-phosphatidylglycerol-phosphate gets transformed into an L-1-phosphatidyl-glycerol through a phosphatidylglycerophosphatase. These 2 products combine to produce a cardiolipin and an ethanolamine. The L-1 phosphatidyl-glycerol can also interact with cardiolipin synthase resulting in a glycerol and a cardiolipin.

Reactions among these elements
1. PA(14:0/16:0) + Hydrogen Ion + Cytidine triphosphate => Pyrophosphate + CDP-DG(14:0/16:0); catalyst: Phosphatidate cytidylyltransferase
2. CDP-DG(14:0/16:0) + Glycerol 3-phosphate => PGP(14:0/16:0) + Hydrogen Ion + Cytidine monophosphate; catalyst: CDP-diacylglycerol--glycerol-3-phosphate 3-phosphatidyltransferase
3. PS(14:0/16:0) + Hydrogen Ion => Carbon dioxide + PE(14:0/16:0); catalyst: phosphatidylserine decarboxylase, Phosphatidylserine decarboxylase

Proteins
Glycerol-3-phosphate dehydrogenase; 1-acyl-sn-glycerol-3-phosphate acyltransferase; Phosphatidate cytidylyltransferase; CDP-diacylglycerol--glycerol-3-phosphate 3-phosphatidyltransferase; Methyltransferase domain protein; Phosphatidylglycerophosphatase A; Pyruvate dehydrogenase

Genes in the diagram
HPMG_00711, HPMG_01475

Metabolites
acyl-[acp] ; a holo-[acyl-carrier protein]; Carbon dioxide; CDP-DG(14:0/16:0); CL(14:0/16:0/14:0/16:0); Coenzyme A; Cytidine monophosphate; Cytidine triphosphate; Dihydroxyacetone phosphate; Ethanolamine; Glycerol; Glycerol 3-phosphate; Hydrogen Ion; L-Serine; LysoPA(14:0/0:0); NADP; NADPH; PA(14:0/16:0); PE(14:0/16:0); PG(14:0/16:0); PGP(14:0/16:0); Phosphate; Protein; PS(14:0/16:0); Pyrophosphate; Tetradecanoyl-CoA ; Water